Glycerolipid metabolism in Microlunatus phosphovorus (strain ATCC 700054 / DSM 10555 / JCM 9379 / NBRC 101784 / NCIMB 13414 / VKM Ac-1990 / NM-1)
Subsystem of Path2Models BMID000000141868, a genome-scale metabolic model of Microlunatus phosphovorus (strain ATCC 700054 / DSM 10555 / JCM 9379 / NBRC 101784 / NCIMB 13414 / VKM Ac-1990 / NM-1). It holds 9 reactions and 22 genes.
The model assigns no subsystems; reactions are grouped by the KEGG pathway of their KEGG reaction, so a group may be only a fragment of its pathway. Arrows are two-way because the pipeline did not curate directions.

- H(+) + 3-phospho-D-glycerate + ADP <-> D-glycerate + ATP in the intracellular. ATP:(R)-glycerate 3-phosphotransferase (EC 2.7.1.31), encoded by MLP_20470 or MetaCyc_GHBY_4233_MONOMER or MetaCyc_GHBY_2065_MONOMER.
- H2O + D-glyceraldehyde + NAD(+) <-> 2 H(+) + NADH(2-) + D-glycerate in the intracellular. D-Glyceraldehyde:NAD+ oxidoreductase (EC 1.2.1.3), encoded by MLP_24170 or MLP_28950 or MLP_38330.
- a 1,2-diacylglycerol-3-phosphate + CoA <-> 1-acyl-sn-glycerol 3-phosphate + acyl-CoA in the intracellular. acyl-CoA:1-acyl-sn-glycerol-3-phosphate 2-O-acyltransferase (EC 2.3.1.51), encoded by MLP_01190 or MLP_41620 or MLP_41630.
- CoA + 1-acyl-sn-glycerol 3-phosphate <-> acyl-CoA + sn-glycerol 3-phosphate(2-) in the intracellular. acyl-CoA:sn-glycerol-3-phosphate 1-O-acyltransferase (EC 2.3.1.15), no gene assigned.
- CoA + a triacylglycerol <-> acyl-CoA + 1,2-diacyl-sn-glycerol in the intracellular. acyl-CoA:1,2-diacyl-sn-glycerol O-acyltransferase (EC 2.3.1.20), encoded by MetaCyc_GHBY_3260_MONOMER.
- H(+) + sn-glycerol 3-phosphate(2-) + ADP <-> ATP + alditol in the intracellular. ATP:glycerol 3-phosphotransferase (EC 2.7.1.30), encoded by MLP_22210 or MLP_40990 or MetaCyc_GHBY_2239_MONOMER or MetaCyc_GHBY_4126_MONOMER.
- H2O + sn-glycerol 3-phosphate(2-) <-> alditol + phosphate in the intracellular. sn-glycerol-3-phosphate phosphohydrolase (EC 3.1.3.21), encoded by MLP_22210 or MLP_40990.
- H(+) + ADP + glycerone phosphate <-> ATP + glycerone in the intracellular. ATP:glycerone phosphotransferase (EC 2.7.1.29), encoded by MLP_03260 or MLP_38540 or MLP_38550 or MetaCyc_GHBY_328_MONOMER.
- 3-[alpha-D-galactosyl-(1->6)-beta-D-galactosyl]-1,2-diacyl-sn-glycerol + H2O <-> D-galactopyranose + 1,2-diacyl-3-beta-D-galactosyl-sn-glycerol in the intracellular. Digalactosyl-diacylglycerol galactohydrolase (EC 3.2.1.22), encoded by MLP_15200 or MLP_27720 or MLP_33590 or MLP_45180.